Gut microbiome atlas model msp_1126: Riboflavin metabolism
Organism: Prevotella corporis (metagenomic species pangenome msp_1126)
9 reactions.
The model file names no subsystems; reactions are grouped by the subsystem or pathway that their identifiers have in BiGG, VMH, KEGG or MetaCyc, so a group may be only a fragment of its pathway.

1. GTP 7,8-8,9-dihydrolase (pyrophosphate-forming) (rxn00300), EC 3.5.4.25
   3 H2O + GTP => PPi + Formate + H+ + 2,5-Diamino-6-(5'-phosphoribosylamino)-4-pyrimidineone  (cytosol)

2. 2,5-Diamino-6-hydroxy-4-(5-phosphoribosylamino)-pyrimidine (rxn02475), EC 3.5.4.26
   H2O + H+ + 2,5-Diamino-6-(5'-phosphoribosylamino)-4-pyrimidineone => NH3 + 5-Amino-6--5-phosphoribosylaminouracil  (cytosol)

3. 5-amino-6-(5-phosphoribitylamino)uracil:NADP+ 1'-oxidoreductase (rxn02474), EC 1.1.1.193
   NADPH + H+ + 5-Amino-6--5-phosphoribosylaminouracil => NADP + 5-Amino-6--5-phosphoribitylaminouracil  (cytosol)

4. pyrimidine phosphatase (rxn05039), EC 3.1.3.-
   H2O + 5-Amino-6--5-phosphoribitylaminouracil => Phosphate + H+ + 4--1-D-Ribitylamino-5-aminouracil  (cytosol)

5. 6,7-Dimethyl-8-(1-D-ribityl)lumazine:6,7-dimethyl-8-(1-D-ribityl) (rxn03080), EC 2.5.1.9
   4--1-D-Ribitylamino-5-aminouracil + 3-4-dihydroxy-2-butanone4-phosphate <=> 2 H2O + Phosphate + H+ + 6-7-Dimethyl-8--1-D-ribityllumazine  (cytosol)

6. 6,7-Dimethyl-8-(1-D-ribityl)lumazine:6,7-dimethyl-8-(1-D-ribityl) (rxn00048), EC 2.5.1.9
   2 6-7-Dimethyl-8--1-D-ribityllumazine => Riboflavin + 4--1-D-Ribitylamino-5-aminouracil  (cytosol)

7. ATP:riboflavin 5'-phosphotransferase (rxn00392), EC 2.7.1.26
   ATP + Riboflavin => ADP + FMN  (cytosol)

8. ATP:FMN adenylyltransferase (rxn00122), EC 2.7.7.2
   ATP + FMN => PPi + FAD  (cytosol)

9. 3,4-Dihydroxy-2-butanone 4-phosphate synthase (rxn05040), EC 4.1.99.12
   D-Ribulose5-phosphate => Formate + H+ + 3-4-dihydroxy-2-butanone4-phosphate  (cytosol)